Biotin metabolism in Microlunatus phosphovorus (strain ATCC 700054 / DSM 10555 / JCM 9379 / NBRC 101784 / NCIMB 13414 / VKM Ac-1990 / NM-1)
Subsystem of Path2Models BMID000000141868, a genome-scale metabolic model of Microlunatus phosphovorus (strain ATCC 700054 / DSM 10555 / JCM 9379 / NBRC 101784 / NCIMB 13414 / VKM Ac-1990 / NM-1). It holds 8 reactions and 10 genes.
The model assigns no subsystems; reactions are grouped by the KEGG pathway of their KEGG reaction, so a group may be only a fragment of its pathway. Arrows are two-way because the pipeline did not curate directions.

1. Biotinyl-5'-AMP:apo-[carboxylase] ligase (AMP-forming) (MNXR48741_i), EC 6.3.4.10, 6.3.4.11, 6.3.4.15, 6.3.4.9
   H(+) + AMP + Holo-[carboxylase] ⇌ biotinyl-5'-AMP + Apo-[carboxylase]  (intracellular)
   Genes: MLP_13540

2. biotin:CoA ligase (AMP-forming) (MNXR934_i), EC 6.2.1.11, 6.3.4.10, 6.3.4.11, 6.3.4.15, 6.3.4.9
   H(+) + ATP + biotin ⇌ diphosphate(3-) + biotinyl-5'-AMP  (intracellular)
   Genes: MLP_13540

3. 3-hydroxyglutaryl-[acp]-methyl-ester:NADP+ oxidoreductase (MNXR61368_i), EC 1.1.1.100
   H(+) + NADPH + 3-Ketoglutaryl-[acp] methyl ester ⇌ NADP(+) + 3-Hydroxyglutaryl-[acp] methyl ester  (intracellular)
   Genes: MLP_08720 or MLP_12990 or MLP_14640 or MLP_14720 or MLP_16230 or MLP_37030

4. glutaryl-[acp]-methyl-ester:NADP+ oxidoreductase (MNXR61370_i), EC 1.3.1.10
   H(+) + NADPH + Enoylglutaryl-[acp] methyl ester ⇌ NADP(+) + Glutaryl-[acp] methyl ester  (intracellular)
   Genes: MLP_14730

5. glutaryl-[acp]-methyl-ester:malonyl-[acyl-carrier protein] C-acyltransferase (decarboxylating) (MNXR61371_i), EC 2.3.1.179, 2.3.1.41
   CO(2) + holo-[acyl-carrier protein] + 3-Ketopimeloyl-[acp] methyl ester ⇌ carboxyacetyl-[acyl-carrier protein] + Glutaryl-[acp] methyl ester  (intracellular)
   Genes: MLP_02560 or MLP_33250

6. malonyl-[acyl-carrier protein]-methyl-ester:malonyl-[acyl-carrier protein] C-acyltransferase (MNXR61367_i), EC 2.3.1.179, 2.3.1.41
   CO(2) + holo-[acyl-carrier protein] + 3-Ketoglutaryl-[acp] methyl ester ⇌ carboxyacetyl-[acyl-carrier protein] + Malonyl-[acp] methyl ester  (intracellular)
   Genes: MLP_02560 or MLP_33250

7. 3-hydroxypimeloyl-[acp]-methyl-ester:NADP+ oxidoreductase (MNXR61372_i), EC 1.1.1.100
   H(+) + NADPH + 3-Ketopimeloyl-[acp] methyl ester ⇌ NADP(+) + 3-Hydroxypimeloyl-[acp] methyl ester  (intracellular)
   Genes: MLP_08720 or MLP_12990 or MLP_14640 or MLP_14720 or MLP_16230 or MLP_37030

8. pimelyl-[acyl-carrier protein]-methyl-ester:NADP+ oxidoreductase (MNXR61374_i), EC 1.3.1.10
   H(+) + NADPH + Enoylpimeloyl-[acp] methyl ester ⇌ Pimelyl-[acyl-carrier protein] methyl ester + NADP(+)  (intracellular)
   Genes: MLP_14730

Genes: MLP_13540, MLP_08720, MLP_12990, MLP_14640, MLP_14720, MLP_16230, MLP_37030, MLP_14730, MLP_02560, MLP_33250